EMBL GEMs Paenibacillus ihumii AT5: Aromatic Compounds Degradation, B Ketoadipate pathway
Organism: Paenibacillus ihumii AT5
5 reactions and 2 genes.
The model file names no subsystems; reactions are grouped by the subsystem or pathway that their identifiers have in BiGG, VMH, KEGG or MetaCyc, so a group may be only a fragment of its pathway.

1. Dehydroshikimate dehydratase, EC 4.2.1.118
   3-Dehydroshikimate => H2O + 3,4-Dihydroxybenzoate  (cytosol)

2. Protocatechuate 3 4 dioxygenase, EC 1.13.11.3
   O2 + 3,4-Dihydroxybenzoate => 2 H+ + Cis,cis-Butadiene-1,2,4-tricarboxylate  (cytosol)

3. MUCCY kt, EC 5.5.1.2
   H+ + Cis,cis-Butadiene-1,2,4-tricarboxylate => 4-Carboxymuconolactone  (cytosol)

4. 4CMLCL kt, EC 4.1.1.44
   H+ + 4-Carboxymuconolactone => CO2 + 5-Oxo-4,5-dihydrofuran-2-acetate  (cytosol)

5. 3-oxoadipate enol-lactone hydrolase, EC 3.1.1.24
   H2O + 5-Oxo-4,5-dihydrofuran-2-acetate => H+ + 3-Oxoadipate  (cytosol)
   Genes: WP_055106185.1 or WP_055106847.1

Genes: WP_055106185.1, WP_055106847.1